Peptidoglycan biosynthesis in Ligilactobacillus murinus DSM 20452 = NBRC 14221
Subsystem of Lactobacillus murinus DSM 20452 = NBRC 14221 (Tjmoutinho/Lactobacillus), a genome-scale metabolic model of Ligilactobacillus murinus DSM 20452 = NBRC 14221. It holds 7 reactions and 5 genes.
The model file names no subsystems; reactions are grouped by the subsystem or pathway that their identifiers have in BiGG, VMH, KEGG or MetaCyc, so a group may be only a fragment of its pathway.

reaction | equation | compartment | EC | gene rule | PMID
rxn02009_c: UDP-N-acetylmuramoyl-L-alanyl-D-glutamate:L-lysine gamma-ligase (ADP-forming) | ATP + L-Lysine + UDP-N-acetylmuramoyl-L-alanyl-D-glutamate ⇌ ADP + Phosphate + H+ + UDP-N-acetylmuramoyl-L-alanyl-D-glutamyl-L-lysine | cytosol | 6.3.2.7 | 1423772_._3_._peg_._2169 | -
rxn03901_c: Undecaprenyl-diphosphate phosphohydrolase | H2O + Bactoprenyl diphosphate → Phosphate + 2 H+ + Undecaprenylphosphate | cytosol | 3.6.1.27 | 1423772_._3_._peg_._592 | -
rxn03903_c: UDPMurAc(oyl-L-Ala-D-gamma-Glu-L-Lys-D-Ala-D-Ala):undecaprenyl-phosphate phospho-N-acetylmuramoyl-pentapeptide-transferase | Undecaprenylphosphate + UDPMurAc(oyl-L-Ala-D-gamma-Glu-L-Lys-D-Ala-D-Ala) ⇌ UMP + MurAc(oyl-L-Ala-D-gamma-Glu-L-Lys-D-Ala-D-Ala)-diphospho- undecaprenol | cytosol | 2.7.8.13 | 1423772_._3_._peg_._864 | -
rxn03904_c: UDP-N-acetylmuramoyl-L-alanyl-gamma-D-glutamyl-meso-2,6-diaminopimeloyl-D-alanyl-D-alanine:undecaprenyl-phosphate phospho-N-acetylmuramoyl-pentapeptide-transferase | Undecaprenylphosphate + UDP-N-acetylmuramoyl-L-alanyl-D-glutamyl-6-carboxy-L-lysyl-D-alanyl- D-alanine ⇌ UMP + Undecaprenyl-diphospho-N-acetylmuramoyl-L-alanyl-D-glutamyl-meso-2-6-diaminopimeloyl-D-alanyl-D-alanine | cytosol | 2.7.8.13 | 1423772_._3_._peg_._864 | -
rxn03408_c: UDP-N-acetyl-D-glucosamine:undecaprenyl-diphospho-N-acetylmuramoyl-L-alanyl-gamma-D-glutamyl-meso-2,6-diaminopimeloyl-D-alanyl-D-alanine 4-beta-N-acetylglucosaminlytransferase | UDP-N-acetylglucosamine + Undecaprenyl-diphospho-N-acetylmuramoyl-L-alanyl-D-glutamyl-meso-2-6-diaminopimeloyl-D-alanyl-D-alanine ⇌ UDP + Undecaprenyl-diphospho-N-acetylmuramoyl--N-acetylglucosamine-L-ala-D-glu-meso-2-6-diaminopimeloyl-D-ala-D-ala | cytosol | 2.4.1.227 | 1423772_._3_._peg_._866 | -
rxn03933_c: UDP-N-acetyl-D-glucosamine:N-acetyl-alpha-D-muramyl(oyl-L-Ala-gamma-D-Glu-L-Lys-D-Ala-D-Ala)-diphosphoundecaprenol 4-beta-N-acetylglucosaminlytransferase | UDP-N-acetylglucosamine + MurAc(oyl-L-Ala-D-gamma-Glu-L-Lys-D-Ala-D-Ala)-diphospho- undecaprenol ⇌ UDP + Undecaprenyl-diphospho-N-acetylmuramoyl-(N-acetylglucosamine)-L-alanyl-gamma-D-glutamyl-L-lysyl-D-alanyl-D-alanine | cytosol | 2.4.1.227 | 1423772_._3_._peg_._866 | -
rxn03407_c: Undecaprenyl-diphospho-N-acetylmuramoyl-(N-acetylglucosamine)-L-alanyl-gamma-D-glutamyl-L-lysyl-D-alanyl-D-alanine:ammonia ligase (ADP-forming) | ATP + NH3 + Undecaprenyl-diphospho-N-acetylmuramoyl-(N-acetylglucosamine)-L-alanyl-gamma-D-glutamyl-L-lysyl-D-alanyl-D-alanine → ADP + Phosphate + H+ + Undecaprenyl-diphospho-N-acetylmuramoyl-(N-acetylglucosamine)-L-alanyl-D-isoglutaminyl-L-lysyl-D-alanyl-D-alanine | cytosol | 6.3.5.- | 1423772_._3_._peg_._977 | -

Genes: 1423772_._3_._peg_._866, 1423772_._3_._peg_._864, 1423772_._3_._peg_._2169, 1423772_._3_._peg_._977, 1423772_._3_._peg_._592